Pathway: Sulfur relay system - Stenotrophomonas sp. ASS1
KEGG pathway stes04122
Organism: Stenotrophomonas sp. ASS1 (Prokaryotes > Bacteria > other Gammaproteobacteria > Stenotrophomonas)
The steps and any description are KEGG's general ones. This genome's genes are matched to them by orthology.
Class: Genetic Information Processing > Folding, sorting and degradation

[Interactions and regulation (reference wiring, genes placed by orthology)]
MG068_11745 [moaD] binds moeB.
MG068_11745 [moaD] activates MG068_11740 [MOCS2B].

[Genes]
MG068_06625: sulfurtransferase [K01011; EC 2.8.1.1, 2.8.1.2]
MG068_10210: tRNA 2-thiouridine(34) synthase MnmA [K00566; EC 2.8.1.13]
MG068_11740: molybdenum cofactor biosynthesis protein MoaE [K03635; EC 2.8.1.12]
MG068_11760: GTP 3',8-cyclase MoaA [K03639; EC 4.1.99.22]
MG068_11745: molybdopterin converting factor [K03636]
moeB (MG068_08895): molybdopterin-synthase adenylyltransferase MoeB [K21147; EC 2.7.7.80, 2.7.7.-, 2.8.1.11, 2.8.1.-]
MG068_11755: bifunctional molybdenum cofactor biosynthesis protein MoaC/MoaB [K03637; EC 4.6.1.17]
MG068_16465: sulfur carrier protein ThiS [K03154]
